One subsystem of MGYG000316505.gff (ParkinsonLab/ChickenGIT_modeling), a genome-scale metabolic model of an organism or community that the file does not name: 8 reactions and 3 genes.

- H2O + NAD + p-Hydroxybenzaldehyde ⇌ 2 H+ + NADH + 4-Hydroxybenzoate in the cytosol. 4-hydroxybenzaldehyde:NAD+ oxidoreductase (EC 1.2.1.28), no gene assigned.
- H2O + NAD + Benzaldehyde ⇌ 2 H+ + NADH + Benzoate in the cytosol. Benzaldehyde:NAD+ oxidoreductase (EC 1.2.1.28), encoded by MGYG000316505_7_53260_51785.
- NAD + 2-phenylethanol ⇌ H+ + NADH + alpha-Tolualdehyde in the cytosol. Phenylethylalcohol:NAD+ oxidoreductase (EC 1.1.1.1), encoded by MGYG000316505_21_19317_21902.
- NAD + Tyrosol ⇌ H+ + NADH + 4-Hydroxyphenylacetaldehyde in the cytosol. 4-Hydroxyphenylethanol:NAD+ oxidoreductase (EC 1.1.1.1), encoded by MGYG000316505_21_19317_21902.
- H2O + NADP + p-Tolualdehyde ⇌ 2 H+ + NADPH + Toluate in the cytosol. p-Methylbenzaldehyde:NADP+ oxidoreductase (EC 1.2.1.7), encoded by MGYG000316505_12_25389_26666 or MGYG000316505_7_53260_51785.
- H2O + NADP + o-Tolualdehyde ⇌ 2 H+ + NADPH + o-Toluate in the cytosol. rxn03934 (EC 1.2.1.7), encoded by MGYG000316505_12_25389_26666 or MGYG000316505_7_53260_51785.
- H2O + NADP + m-Tolualdehyde ⇌ 2 H+ + NADPH + m-toluate in the cytosol. rxn03935 (EC 1.2.1.7), encoded by MGYG000316505_12_25389_26666 or MGYG000316505_7_53260_51785.
- H2O + NAD + 3-Hydroxybenzaldehyde ⇌ 2 H+ + NADH + 3-Hydroxybenzoate in the cytosol. 3-hydroxybenzaldehyde:NAD+ oxidoreductase (EC 1.2.1.28), no gene assigned.

Genes: MGYG000316505_7_53260_51785, MGYG000316505_21_19317_21902, MGYG000316505_12_25389_26666

Subsystem: toluene degradation to benzoate